RNA polymerase - Pseudomonas sp. MRSN12121
KEGG pathway psem03020
Organism: Pseudomonas sp. MRSN12121 (Prokaryotes > Bacteria > other Gammaproteobacteria > Pseudomonas)
Derived from the reference map by orthology, which does not show that the pathway is active here.
Class: Genetic Information Processing > Transcription

## Genes
- rpoB (TO66_28180): DNA-directed RNA polymerase subunit beta [K03043; EC 2.7.7.6]
- TO66_28175: DNA-directed RNA polymerase subunit beta' [K03046; EC 2.7.7.6]
- TO66_28025: DNA-directed RNA polymerase subunit alpha [K03040; EC 2.7.7.6]
- TO66_30870: DNA-directed RNA polymerase subunit omega [K03060; EC 2.7.7.6]
